A KEGG organism pathway
Organism: Thalassotalea sp. PS06 (Prokaryotes > Bacteria > other Gammaproteobacteria > Thalassotalea)
The steps and any description are KEGG's general ones. This genome's genes are matched to them by orthology.

## Reactions
  L-Tyrosine <=> 3-(4-Hydroxyphenyl)pyruvate. L-Tyrosine + 2-Oxoglutarate <=> 3-(4-Hydroxyphenyl)pyruvate + L-Glutamate (R00734, EC 2.6.1.1, 2.6.1.9). Catalysed by aspartate aminotransferase: FNC98_16135; histidinol-phosphate aminotransferase: hisC (FNC98_06200).
  Prephenate => 3-(4-Hydroxyphenyl)pyruvate. Prephenate + NAD+ <=> 3-(4-Hydroxyphenyl)pyruvate + CO2 + NADH + H+ (R01728, EC 1.3.1.12). Catalysed by chorismate mutase / prephenate dehydrogenase: tyrA (FNC98_03690).

The pathway described above: Novobiocin biosynthesis - Thalassotalea sp. PS06
KEGG pathway thap00401
Class: Metabolism > Biosynthesis of other secondary metabolites
